Methane metabolism - Variovorax sp. EBFNA2
KEGG pathway vae00680
Organism: Variovorax sp. EBFNA2 (Prokaryotes > Bacteria > Betaproteobacteria > Variovorax)
The steps and any description are KEGG's general ones. This genome's genes are matched to them by orthology.
Only part of this genome's gene assignments is listed here.
Class: Metabolism > Energy metabolism

## Serine biosynthesis, glycerate-3P => serine (module M00020, partly present)
1. 3-Phospho-D-glycerate => 3-Phosphonooxypyruvate. Reaction R01513.
2. 3-Phosphonooxypyruvate => O-Phospho-L-serine. O-Phospho-L-serine + 2-Oxoglutarate <=> 3-Phosphonooxypyruvate + L-Glutamate (R04173, EC 2.6.1.52). Catalysed by phosphoserine aminotransferase: serC (RZE79_09235).
3. O-Phospho-L-serine => L-Serine. O-Phospho-L-serine + H2O <=> L-Serine + Orthophosphate (R00582, EC 3.1.3.3). Catalysed by phosphoserine phosphatase: serB (RZE79_14155).

## Further reactions
L-Serine => Hydroxypyruvate. L-Serine + Glyoxylate <=> Hydroxypyruvate + Glycine (R00588, EC 2.6.1.45). Catalysed by alanine-glyoxylate transaminase / serine-glyoxylate transaminase / serine-pyruvate transaminase: RZE79_09380.
2-Phospho-D-glycerate <=> Phosphoenolpyruvate. 2-Phospho-D-glycerate <=> Phosphoenolpyruvate + H2O (R00658, EC 4.2.1.11). Catalysed by enolase 1/2/3: eno (RZE79_11170).
Phosphoenolpyruvate => Oxaloacetate. Orthophosphate + Oxaloacetate <=> H2O + Phosphoenolpyruvate + CO2 (R00345, EC 4.1.1.31). Catalysed by phosphoenolpyruvate carboxylase: ppc (RZE79_23960).
Oxaloacetate => (S)-Malate. (S)-Malate + NAD+ <=> Oxaloacetate + NADH + H+ (R00342, EC 1.1.1.37). Catalysed by malate dehydrogenase: RZE79_23640.
Acetate <=> Acetyl phosphate. ATP + Acetate <=> ADP + Acetyl phosphate (R00315, EC 2.7.2.1). Catalysed by acetate kinase: RZE79_31245.
Acetate <=> Acetyl-CoA. ATP + Acetate + CoA <=> AMP + Diphosphate + Acetyl-CoA (R00235, EC 6.2.1.1). Catalysed by acetyl-CoA synthetase: acs (RZE79_13875), RZE79_19615, acs (RZE79_30585), acs (RZE79_32375).
(2R)-3-Sulfolactate => 3-Sulfopyruvate. (2R)-3-Sulfolactate + NAD+ <=> 3-Sulfopyruvate + NADH + H+ (R07136, EC 1.1.1.37). Catalysed by malate dehydrogenase: RZE79_23640.
Glycerone phosphate <=> D-Fructose 1,6-bisphosphate. D-Fructose 1,6-bisphosphate <=> Glycerone phosphate + D-Glyceraldehyde 3-phosphate (R01068, EC 4.1.2.13). Catalysed by fructose-bisphosphate aldolase, class II: fba (RZE79_29465).
2-Phospho-D-glycerate <=> 3-Phospho-D-glycerate (R01518, EC 5.4.2.11). Catalysed by 2,3-bisphosphoglycerate-dependent phosphoglycerate mutase: gpmA (RZE79_06780).
Formate => CO2. Formate + NAD+ <=> H+ + CO2 + NADH (R00519, EC 1.17.1.9). Catalysed by formate dehydrogenase iron-sulfur subunit: fdh3B (RZE79_09675).
S-Formylglutathione => Formate. S-Formylglutathione + H2O <=> Formate + Glutathione (R00527, EC 3.1.2.12). Catalysed by S-formylglutathione hydrolase: fghA (RZE79_10210).
